Cardiolipin Biosynthesis CL(i-12:0/a-21:0/i-19:0/a-25:0) (SMP0050652, PW051560)

Organism: Homo sapiens
Category: Disease

Description
Cardiolipin (CL) is an important component of the inner mitochondrial membrane where it constitutes about 20% of the total lipid composition. It is essential for the optimal function of numerous enzymes that are involved in mitochondrial energy metabolism. (Wikipedia) Cardiolipin biosynthesis occurs mainly in the mitochondria, but there also exists an alternative synthesis route for CDP-diacylglycerol that takes place in the endoplasmic reticulum. This second route may supplement this pathway. All membrane-localized enzymes are coloured dark green in the image. First, dihydroxyacetone phosphate (or glycerone phosphate) from glycolysis is used by the cytosolic enzyme glycerol-3-phosphate dehydrogenase [NAD(+)] to synthesize sn-glycerol 3-phosphate. Second, the mitochondrial outer membrane enzyme glycerol-3-phosphate acyltransferase esterifies an acyl-group to the sn-1 position of sn-glycerol 3-phosphate to form 1-acyl-sn-glycerol 3-phosphate (lysophosphatidic acid or LPA). Third, the enzyme 1-acyl-sn-glycerol-3-phosphate acyltransferase converts LPA into phosphatidic acid (PA or 1,2-diacyl-sn-glycerol 3-phosphate) by esterifying an acyl-group to the sn-2 position of the glycerol backbone. PA is then transferred to the inner mitochondrial membrane to continue cardiolipin synthesis. Fourth, magnesium-dependent phosphatidate cytidylyltransferase catalyzes the conversion of PA into CDP-diacylglycerol. Fifth, CDP-diacylglycerol--glycerol-3-phosphate 3-phosphatidyltransferase synthesizes phosphatidylglycerophosphate (PGP). Sixth, phosphatidylglycerophosphatase and protein-tyrosine phosphatase dephosphorylates PGP to form phosphatidylglycerol (PG). Last, cardiolipin synthase catalyzes the synthesis of cardiolipin by transferring a phosphatidyl group from a second CDP-diacylglycerol to PG. It requires a divalent metal cation cofactor. Newly synthesized cardiolipins undergo remodeling, a process carried out by the enzyme tafazzin. A mutated tafazzin gene disrupts this post-synthetic remodeling and causes Barth syndrome (BTHS), an X-linked human disease (PMID: 16973164). BTHS patients seem to lack acyl specificity and consequently, many potential cardiolipin species can exist (PMID: 16226238).

Reactions and transport
1. NADH + Dihydroxyacetone phosphate + Hydrogen Ion => NAD + Glycerol 3-phosphate; catalyst: Glycerol-3-phosphate dehydrogenase [NAD(+)], cytoplasmic (GPD1)
2. Isododecanoyl-CoA + Glycerol 3-phosphate => Coenzyme A + LPA(i-12:0/0:0); catalyst: Glycerol-3-phosphate acyltransferase 1, mitochondrial (GPAM)
3. LPA(i-12:0/0:0) + Anteisoheneicosanoyl-CoA => Coenzyme A + PA(i-12:0/a-21:0); catalyst: 1-acyl-sn-glycerol-3-phosphate acyltransferase epsilon (AGPAT5)
4. Cytidine triphosphate + PA(i-12:0/a-21:0) => CDP-DG(i-12:0/a-21:0) + Pyrophosphate; catalyst: Phosphatidate cytidylyltransferase 2 (CDS2); EC 2.7.7.41
5. CDP-DG(i-12:0/a-21:0) + Glycerol 3-phosphate => Cytidine monophosphate + PGP(i-12:0/a-21:0); catalyst: CDP-diacylglycerol--glycerol-3-phosphate 3-phosphatidyltransferase, mitochondrial (PGS1); EC 2.7.8.5
6. Water + PGP(i-12:0/a-21:0) => Phosphate + PG(i-12:0/a-21:0); catalyst: Phosphatidylglycerophosphatase and protein-tyrosine phosphatase 1 (PTPMT1)
7. CDP-DG(i-19:0/a-25:0) + PG(i-12:0/a-21:0) => Cytidine monophosphate + CL(i-12:0/a-21:0/i-19:0/a-25:0); catalyst: Cardiolipin synthase (CRLS1)

Linked pathways
Glycolysis via Dihydroxyacetone phosphate

Proteins
Phosphatidate cytidylyltransferase 2 (CDS2, O95674); Cardiolipin synthase (CRLS1, Q9UJA2); CDP-diacylglycerol--glycerol-3-phosphate 3-phosphatidyltransferase, mitochondrial (PGS1, Q32NB8); Glycerol-3-phosphate acyltransferase 1, mitochondrial (GPAM, Q9HCL2); Glycerol-3-phosphate dehydrogenase [NAD(+)], cytoplasmic (GPD1, P21695); Phosphatidylglycerophosphatase and protein-tyrosine phosphatase 1 (PTPMT1, Q8WUK0); 1-acyl-sn-glycerol-3-phosphate acyltransferase epsilon (AGPAT5, Q9NUQ2)

Metabolites
Anteisoheneicosanoyl-CoA; CDP-DG(i-12:0/a-21:0); CDP-DG(i-19:0/a-25:0); CL(i-12:0/a-21:0/i-19:0/a-25:0); Coenzyme A; Cytidine monophosphate; Cytidine triphosphate; Dihydroxyacetone phosphate; Glycerol 3-phosphate; Hydrogen Ion; Isododecanoyl-CoA; LPA(i-12:0/0:0); NAD; NADH; PA(i-12:0/a-21:0); PG(i-12:0/a-21:0); PGP(i-12:0/a-21:0); Phosphate; Pyrophosphate; Water

References
PMID 16678169, PMID 21173190, PMID 22409430, PMID 18238778, PMID 16460752, PMID 24549054, PMID 7772607, PMID 14702039, PMID 17974005